# Carbon metabolism - Georgenia sp. TF02-10
KEGG pathway gew01200
Organism: Georgenia sp. TF02-10 (Prokaryotes > Bacteria > Actinomycetota > Georgenia)
Projected from a reference pathway through KEGG orthologs, so not all of it need apply to this organism.
Only part of this genome's gene assignments is listed here.
Class: Pathway map

Glycolysis, core module involving three-carbon compounds (module M00002, complete in this genome)
1) Glycerone phosphate <=> D-Glyceraldehyde 3-phosphate. D-Glyceraldehyde 3-phosphate <=> Glycerone phosphate (R01015, EC 5.3.1.1). Catalysed by triosephosphate isomerase (TIM): tpiA (MF406_08375).
2) D-Glyceraldehyde 3-phosphate <=> 3-Phospho-D-glyceroyl phosphate. D-Glyceraldehyde 3-phosphate + Orthophosphate + NAD+ <=> 3-Phospho-D-glyceroyl phosphate + NADH + H+ (R01061, EC 1.2.1.12). Catalysed by glyceraldehyde 3-phosphate dehydrogenase (phosphorylating): gap (MF406_08365).
3) 3-Phospho-D-glyceroyl phosphate <=> 3-Phospho-D-glycerate. ATP + 3-Phospho-D-glycerate <=> ADP + 3-Phospho-D-glyceroyl phosphate (R01512, EC 2.7.2.3). Catalysed by phosphoglycerate kinase: MF406_08370.
4) 3-Phospho-D-glycerate <=> 2-Phospho-D-glycerate. Reaction R01518.
5) 2-Phospho-D-glycerate <=> Phosphoenolpyruvate. 2-Phospho-D-glycerate <=> Phosphoenolpyruvate + H2O (R00658, EC 4.2.1.11). Catalysed by enolase 1/2/3: eno (MF406_04890).
6) Phosphoenolpyruvate => Pyruvate. ATP + Pyruvate <=> ADP + Phosphoenolpyruvate (R00200, EC 2.7.1.40). Catalysed by pyruvate kinase: pyk (MF406_08160).

Pentose phosphate pathway, non-oxidative phase, fructose-6P => ribose-5P (module M00007, complete in this genome)
1) D-Fructose 6-phosphate + D-Glyceraldehyde 3-phosphate <=> D-Erythrose 4-phosphate + D-Xylulose 5-phosphate (R01067, EC 2.2.1.1). Catalysed by transketolase: tkt (MF406_08430).
2) D-Erythrose 4-phosphate + D-Fructose 6-phosphate <=> Sedoheptulose 7-phosphate + D-Glyceraldehyde 3-phosphate. Sedoheptulose 7-phosphate + D-Glyceraldehyde 3-phosphate <=> D-Erythrose 4-phosphate + D-Fructose 6-phosphate (R08575, EC 2.2.1.2). Catalysed by transaldolase: tal (MF406_08425).
3) Sedoheptulose 7-phosphate + D-Glyceraldehyde 3-phosphate <=> D-Ribose 5-phosphate + D-Xylulose 5-phosphate (R01641, EC 2.2.1.1). Catalysed by transketolase: tkt.
4) D-Xylulose 5-phosphate <=> D-Ribulose 5-phosphate. D-Ribulose 5-phosphate <=> D-Xylulose 5-phosphate (R01529, EC 5.1.3.1). Catalysed by ribulose-phosphate 3-epimerase: rpe (MF406_09180).
5) D-Ribulose 5-phosphate <=> D-Ribose 5-phosphate. D-Ribose 5-phosphate <=> D-Ribulose 5-phosphate (R01056, EC 5.3.1.6). Catalysed by ribose 5-phosphate isomerase B: MF406_03710.

Serine biosynthesis, glycerate-3P => serine (module M00020, complete in this genome)
1) 3-Phospho-D-glycerate => 3-Phosphonooxypyruvate. 3-Phospho-D-glycerate + NAD+ <=> 3-Phosphonooxypyruvate + NADH + H+ (R01513, EC 1.1.1.95). Catalysed by D-3-phosphoglycerate dehydrogenase / 2-oxoglutarate reductase: serA (MF406_06990).
2) 3-Phosphonooxypyruvate => O-Phospho-L-serine. O-Phospho-L-serine + 2-Oxoglutarate <=> 3-Phosphonooxypyruvate + L-Glutamate (R04173, EC 2.6.1.52). Catalysed by phosphoserine aminotransferase: serC (MF406_03860).
3) O-Phospho-L-serine => L-Serine. O-Phospho-L-serine + H2O <=> L-Serine + Orthophosphate (R00582, EC 3.1.3.3). Catalysed by phosphoserine phosphatase: serB (MF406_07645).

Cysteine biosynthesis, serine => cysteine (module M00021, complete in this genome)
1) L-Serine => O-Acetyl-L-serine. L-Serine + Acetyl-CoA <=> O-Acetyl-L-serine + CoA (R00586, EC 2.3.1.30). Catalysed by serine O-acetyltransferase: cysE (MF406_06350).
2) O-Acetyl-L-serine + Hydrogen sulfide => L-Cysteine. O-Acetyl-L-serine + Hydrogen sulfide <=> L-Cysteine + Acetate (R00897, EC 2.5.1.47). Catalysed by cysteine synthase: cysK (MF406_06355).

Reductive pentose phosphate cycle (Calvin cycle) (module M00165, partly present)
1) CO2 + D-Ribulose 1,5-bisphosphate => 3-Phospho-D-glycerate. Reaction R00024.
2) 3-Phospho-D-glycerate <=> 3-Phospho-D-glyceroyl phosphate. Reaction R01512 (MF406_08370), as in step 3 of module M00002.
3) 3-Phospho-D-glyceroyl phosphate <=> D-Glyceraldehyde 3-phosphate. Reaction R01061 (gap), as in step 2 of module M00002.
4) D-Glyceraldehyde 3-phosphate <=> Glycerone phosphate. Reaction R01015 (tpiA), as in step 1 of module M00002.
5) D-Glyceraldehyde 3-phosphate + Glycerone phosphate <=> D-Fructose 1,6-bisphosphate. D-Fructose 1,6-bisphosphate <=> Glycerone phosphate + D-Glyceraldehyde 3-phosphate (R01068, EC 4.1.2.13). Catalysed by fructose-bisphosphate aldolase, class II: MF406_02525.
6) D-Fructose 1,6-bisphosphate => D-Fructose 6-phosphate. Reaction R00762.
7) D-Fructose 6-phosphate + D-Glyceraldehyde 3-phosphate <=> D-Erythrose 4-phosphate + D-Xylulose 5-phosphate. Reaction R01067 (tkt), as in step 1 of module M00007.
8) D-Erythrose 4-phosphate + Glycerone phosphate => Sedoheptulose 1,7-bisphosphate. Sedoheptulose 1,7-bisphosphate <=> Glycerone phosphate + D-Erythrose 4-phosphate (R01829, EC 4.1.2.13). Catalysed by fructose-bisphosphate aldolase, class II: MF406_02525.
9) From the product of step 7: D-Erythrose 4-phosphate + D-Fructose 6-phosphate <=> Sedoheptulose 7-phosphate + D-Glyceraldehyde 3-phosphate. Reaction R08575 (tal), as in step 2 of module M00007.
10) From the product of step 8: Sedoheptulose 1,7-bisphosphate => Sedoheptulose 7-phosphate. Reaction R01845.
11) Sedoheptulose 7-phosphate + D-Glyceraldehyde 3-phosphate <=> D-Ribose 5-phosphate + D-Xylulose 5-phosphate. Reaction R01641 (tkt), as in step 3 of module M00007.
12) D-Ribose 5-phosphate <=> D-Ribulose 5-phosphate. Reaction R01056 (MF406_03710), as in step 5 of module M00007.
13) From the product of step 11: D-Xylulose 5-phosphate <=> D-Ribulose 5-phosphate. Reaction R01529 (rpe), as in step 4 of module M00007.
14) D-Ribulose 5-phosphate => D-Ribulose 1,5-bisphosphate. Reaction R01523.

Pentose phosphate pathway (Pentose phosphate cycle) (module M00004, partly present)
1) beta-D-Glucose 6-phosphate => D-Glucono-1,5-lactone 6-phosphate. beta-D-Glucose 6-phosphate + NADP+ <=> D-Glucono-1,5-lactone 6-phosphate + NADPH + H+ (R02736, EC 1.1.1.363, 1.1.1.49). Catalysed by glucose-6-phosphate 1-dehydrogenase: zwf (MF406_08415). Alternatively: beta-D-Glucose 6-phosphate + NAD+ <=> D-Glucono-1,5-lactone 6-phosphate + NADH + H+ (R10907, EC 1.1.1.363). Catalysed by glucose-6-phosphate 1-dehydrogenase: zwf.
2) D-Glucono-1,5-lactone 6-phosphate => 6-Phospho-D-gluconate. Reaction R02035.
3) 6-Phospho-D-gluconate => D-Ribulose 5-phosphate. 6-Phospho-D-gluconate + NADP+ <=> D-Ribulose 5-phosphate + CO2 + NADPH + H+ (R01528, EC 1.1.1.44). Catalysed by 6-phosphogluconate dehydrogenase: gnd (MF406_01350), gndA (MF406_17185). Alternatively: 6-Phospho-D-gluconate + NAD+ <=> D-Ribulose 5-phosphate + CO2 + NADH + H+ (R10221, EC 1.1.1.343). Catalysed by 6-phosphogluconate dehydrogenase: gnd, gndA.
4) D-Ribulose 5-phosphate <=> D-Xylulose 5-phosphate. Reaction R01529 (rpe), as in step 4 of module M00007.
5) From the product of step 3: D-Ribulose 5-phosphate <=> D-Ribose 5-phosphate. Reaction R01056 (MF406_03710), as in step 5 of module M00007.
6) D-Ribose 5-phosphate + D-Xylulose 5-phosphate <=> Sedoheptulose 7-phosphate + D-Glyceraldehyde 3-phosphate. Reaction R01641 (tkt), as in step 3 of module M00007.
7) Sedoheptulose 7-phosphate + D-Glyceraldehyde 3-phosphate <=> D-Erythrose 4-phosphate + D-Fructose 6-phosphate. Reaction R08575 (tal), as in step 2 of module M00007.
8) D-Erythrose 4-phosphate + D-Xylulose 5-phosphate <=> D-Fructose 6-phosphate + D-Glyceraldehyde 3-phosphate. Reaction R01067 (tkt), as in step 1 of module M00007.
9) D-Fructose 6-phosphate <=> alpha-D-Glucose 6-phosphate. Reaction R13199.
10) alpha-D-Glucose 6-phosphate => beta-D-Glucose 6-phosphate. Reaction R02739.

Semi-phosphorylative Entner-Doudoroff pathway, gluconate => glycerate-3P (module M00308, partly present)
1) D-Gluconic acid => 2-Dehydro-3-deoxy-D-gluconate. Reaction R01538.
2) 2-Dehydro-3-deoxy-D-gluconate => 2-Dehydro-3-deoxy-6-phospho-D-gluconate. ATP + 2-Dehydro-3-deoxy-D-gluconate <=> ADP + 2-Dehydro-3-deoxy-6-phospho-D-gluconate (R01541, EC 2.7.1.45). Catalysed by 2-dehydro-3-deoxygluconokinase: MF406_02010.
3) 2-Dehydro-3-deoxy-6-phospho-D-gluconate <=> D-Glyceraldehyde 3-phosphate + Pyruvate (R05605, EC 4.1.2.14). Catalysed by 2-dehydro-3-deoxyphosphogluconate aldolase / (4S)-4-hydroxy-2-oxoglutarate aldolase: eda (MF406_02005).
4) D-Glyceraldehyde 3-phosphate <=> 3-Phospho-D-glyceroyl phosphate. Reaction R01061 (gap), as in step 2 of module M00002.
5) 3-Phospho-D-glyceroyl phosphate <=> 3-Phospho-D-glycerate. Reaction R01512 (MF406_08370), as in step 3 of module M00002.

Glycine cleavage system (module M00621, partly present)
1) Glycine + Lipoylprotein => [Protein]-S8-aminomethyldihydrolipoyllysine + CO2. Reaction R03425.
2) [Protein]-S8-aminomethyldihydrolipoyllysine + Tetrahydrofolate <=> Dihydrolipoylprotein + 5,10-Methylenetetrahydrofolate + Ammonia (R04125, EC 2.1.2.10). Catalysed by glycine cleavage system T protein (aminomethyltransferase): gcvT (MF406_10310), gcvT (MF406_18195).
3) Dihydrolipoylprotein => Lipoylprotein. Dihydrolipoylprotein + NAD+ <=> Lipoylprotein + NADH + H+ (R03815, EC 1.8.1.4). Catalysed by dihydrolipoyl dehydrogenase: lpdA (MF406_10535), lpdA (MF406_18210).
4) From the substrate of step 2: Glycine + Tetrahydrofolate => Ammonia + 5,10-Methylenetetrahydrofolate. Glycine + Tetrahydrofolate + NAD+ <=> 5,10-Methylenetetrahydrofolate + Ammonia + CO2 + NADH + H+ (R01221, EC 1.4.1.27). Catalysed by dihydrolipoyl dehydrogenase: lpdA; glycine cleavage system T protein (aminomethyltransferase): gcvT; glycine cleavage system H protein: gcvH (MF406_10305).

Further reactions
- Acetyl-CoA => Malonyl-CoA. ATP + Acetyl-CoA + HCO3- <=> ADP + Orthophosphate + Malonyl-CoA (R00742, EC 6.4.1.2). Catalysed by acetyl-CoA/propionyl-CoA/long-chain acyl-CoA carboxylase, biotin carboxylase, biotin carboxyl carrier protein: MF406_05385.
- Propanoyl-CoA => (S)-Methylmalonyl-CoA. ATP + Propanoyl-CoA + HCO3- <=> ADP + Orthophosphate + (S)-Methylmalonyl-CoA (R01859, EC 6.4.1.3). Catalysed by acetyl-CoA/propionyl-CoA/long-chain acyl-CoA carboxylase, biotin carboxylase, biotin carboxyl carrier protein: MF406_05385.
- Acetoacetyl-CoA <=> Acetyl-CoA. 2 Acetyl-CoA <=> CoA + Acetoacetyl-CoA (R00238, EC 2.3.1.9). Catalysed by acetyl-CoA C-acetyltransferase: MF406_17125.
- Oxaloacetate <=> (S)-Malate. (S)-Malate + NAD+ <=> Oxaloacetate + NADH + H+ (R00342, EC 1.1.1.37). Catalysed by malate dehydrogenase: MF406_15180.
- Succinate <=> Succinyl-CoA. ATP + Succinate + CoA <=> ADP + Orthophosphate + Succinyl-CoA (R00405, EC 6.2.1.5). Catalysed by succinyl-CoA synthetase alpha subunit: sucD (MF406_15270); succinyl-CoA synthetase beta subunit: sucC (MF406_15275).
- Pyruvate => Phosphoenolpyruvate. ATP + Pyruvate + Orthophosphate <=> AMP + Phosphoenolpyruvate + Diphosphate (R00206, EC 2.7.9.1). Catalysed by pyruvate, orthophosphate dikinase: ppdK (MF406_16665).
- Hydrogen peroxide => Oxygen. 2 Hydrogen peroxide <=> Oxygen + 2 H2O (R00009, EC 1.11.1.6). Catalysed by catalase: MF406_11095.
- Acetyl phosphate <=> Acetyl-CoA. Acetyl-CoA + Orthophosphate <=> CoA + Acetyl phosphate (R00230, EC 2.3.1.8). Catalysed by phosphate acetyltransferase: pta (MF406_15380).
- Acetate => Acetyl-CoA. ATP + Acetate + CoA <=> AMP + Diphosphate + Acetyl-CoA (R00235, EC 6.2.1.1). Catalysed by acetyl-CoA synthetase: acs (MF406_02875).
- Propanoyl-CoA => Propenoyl-CoA. Propanoyl-CoA + Oxygen <=> Propenoyl-CoA + Hydrogen peroxide (R12356, EC 1.3.3.6). Catalysed by acyl-CoA oxidase: MF406_17115.
- Citrate <=> Isocitrate (R01324, EC 4.2.1.3). Catalysed by aconitate hydratase A / 2-methylisocitrate dehydratase: MF406_10165.
- (Z)-But-2-ene-1,2,3-tricarboxylate <=> (2S,3R)-3-Hydroxybutane-1,2,3-tricarboxylate. (2S,3R)-3-Hydroxybutane-1,2,3-tricarboxylate <=> (Z)-But-2-ene-1,2,3-tricarboxylate + H2O (R04425, EC 4.2.1.99). Catalysed by aconitate hydratase A / 2-methylisocitrate dehydratase: MF406_10165.
- Isocitrate => Glyoxylate. Isocitrate <=> Succinate + Glyoxylate (R00479, EC 4.1.3.1). Catalysed by isocitrate/methylisocitrate lyase: aceA (MF406_06020).
- Pyruvate => Acetyl-CoA. Pyruvate + CoA + NAD+ <=> Acetyl-CoA + CO2 + NADH + H+ (R00209, EC 1.2.1.104). Catalysed by pyruvate dehydrogenase E1 component: aceE (MF406_10900); dihydrolipoyl dehydrogenase: lpdA; pyruvate dehydrogenase E2 component (dihydrolipoyllysine-residue acetyltransferase): sucB (MF406_10540), sucB (MF406_18215).
- Butanoyl-CoA => Crotonoyl-CoA. Butanoyl-CoA + FAD <=> FADH2 + Crotonoyl-CoA (R01175, EC 1.3.3.6). Catalysed by acyl-CoA oxidase: MF406_17115.
- 2-Oxoglutarate => Succinyl-CoA. 2-Oxoglutarate + CoA + NAD+ <=> Succinyl-CoA + CO2 + NADH + H+ (R08549, EC 1.2.1.105). Catalysed by dihydrolipoyl dehydrogenase: lpdA.
- L-Serine => Ammonia + Pyruvate. L-Serine <=> Pyruvate + Ammonia (R00220, EC 4.3.1.19). Catalysed by threonine dehydratase: ilvA (MF406_04985).

Other genes on the map
- prpB (MF406_16675): methylisocitrate lyase [K03417; EC 4.1.3.30]

Modules complete in this genome
- Serine biosynthesis, glycerate-3P => serine (M00020)
- Cysteine biosynthesis, serine => cysteine (M00021)
- Citrate cycle, first carbon oxidation, oxaloacetate => 2-oxoglutarate (M00010)
- Citrate cycle, second carbon oxidation, 2-oxoglutarate => oxaloacetate (M00011)
- Glyoxylate cycle (M00012)
- Glycolysis, core module involving three-carbon compounds (M00002)
- Pentose phosphate pathway, non-oxidative phase, fructose-6P => ribose-5P (M00007)
- Phosphate acetyltransferase-acetate kinase pathway, acetyl-CoA => acetate (M00579)
- Pyruvate oxidation, pyruvate => acetyl-CoA (M00307)
- Methylcitrate cycle (M00982)
